SRR9274925.asm1 (Gibbons-Lab/2021_microbiome_course_data): Transport, Outer Membrane Porin
Organism: an organism or community that the file does not name
58 reactions and 2 genes.
The model file names no subsystems; reactions are grouped by the subsystem or pathway that their identifiers have in BiGG, VMH, KEGG or MetaCyc, so a group may be only a fragment of its pathway.

reaction | equation | compartment | EC | gene rule | PMID
ADEtex: Adenine transport via diffusion (extracellular to periplasm) | Adenine [extracellular space] ⇌ Adenine [periplasm] | several | - | - | -
ALAtex: L-alanine transport via diffusion (extracellular to periplasm) | L-Alanine [extracellular space] ⇌ L-Alanine [periplasm] | several | - | - | -
ANHGMtex: GlcNAc-anhMurNAc transport via diffusion (extracellular to periplasm) | N-Acetyl-D-glucosamine(anhydrous)N-Acetylmuramic acid [extracellular space] ⇌ N-Acetyl-D-glucosamine(anhydrous)N-Acetylmuramic acid [periplasm] | several | - | - | -
ARBTtex: Arbutin transport via diffusion (extracellular to periplasm) | Arbutin [extracellular space] → Arbutin [periplasm] | several | - | - | -
ARBtex: L-arabinose transport via diffusion (extracellular to periplasm) | L-Arabinose [extracellular space] ⇌ L-Arabinose [periplasm] | several | - | - | -
BALAtex: Beta-alanine transport via diffusion (extracellular to periplasm) | Beta-Alanine [extracellular space] ⇌ Beta-Alanine [periplasm] | several | - | - | -
CA2tex: Calcium (Ca+2) transport via diffusion (extracellular to periplasm) | Calcium [extracellular space] ⇌ Calcium [periplasm] | several | 3.6.3.8 | - | -
CD2tex: Cadmium (Cd+2) transport via diffusion (extracellular to periplasm) | Cadmium [extracellular space] ⇌ Cadmium [periplasm] | several | - | - | -
CLtex: Chloride (Cl-1) transport via diffusion (extracellular to periplasm) | Chloride [extracellular space] ⇌ Chloride [periplasm] | several | - | - | -
CMtex: Chloramphenicol transport via diffusion (extracellular to periplasm) | Chloramphenicol [extracellular space] ⇌ Chloramphenicol [periplasm] | several | - | - | -
CO2tex: CO2 transport via diffusion (extracellular to periplasm) | CO2 [extracellular space] ⇌ CO2 [periplasm] | several | - | none (spontaneous) | -
CRNtex: L-carnitine transport via diffusion (extracellular to periplasm) | L-Carnitine [extracellular space] ⇌ L-Carnitine [periplasm] | several | - | - | -
DCAtex: Decanoate transport via diffusion (extracellular to periplasm) | Decanoate (n-C10:0) [extracellular space] ⇌ Decanoate (n-C10:0) [periplasm] | several | - | - | -
DSERtex: D-serine transport via diffusion (extracellular to periplasm) | D-Serine [extracellular space] ⇌ D-Serine [periplasm] | several | - | - | -
FE2tex: Iron (II) transport via diffusion (extracellular to periplasm) | Fe2+ [extracellular space] ⇌ Fe2+ [periplasm] | several | - | k141_30_4 | -
FRUtex: D-fructose transport via diffusion (extracellular to periplasm) | D-Fructose [extracellular space] ⇌ D-Fructose [periplasm] | several | - | - | -
G3PEtex: Glycero-3-phosphoethanolamine transport via diffusion (extracellular to periplasm) | Sn-Glycero-3-phosphoethanolamine [extracellular space] ⇌ Sn-Glycero-3-phosphoethanolamine [periplasm] | several | - | - | -
GALtex: D-galactose transport via diffusion (extracellular to periplasm) | D-Galactose [extracellular space] ⇌ D-Galactose [periplasm] | several | - | - | -
GLNtex: L-glutamine transport via diffusion (extracellular to periplasm) | L-Glutamine [extracellular space] ⇌ L-Glutamine [periplasm] | several | - | - | -
GLUtex: L-glutamate transport via diffusion (extracellular to periplasm) | L-Glutamate [extracellular space] ⇌ L-Glutamate [periplasm] | several | - | - | -
GLYBtex: Glycine betaine transport via diffusion (extracellular to periplasm) | Glycine betaine [extracellular space] ⇌ Glycine betaine [periplasm] | several | - | - | -
GLYC3Ptex: Glycerol-3-phosphate transport via diffusion (extracellular to periplasm) | Glycerol 3-phosphate [extracellular space] ⇌ Glycerol 3-phosphate [periplasm] | several | - | - | -
H2Otex: H2O transport via diffusion (extracellular to periplasm) | H2O [extracellular space] ⇌ H2O [periplasm] | several | - | none (spontaneous) | -
HIStex: L-histidine transport via diffusion (extracellular to periplasm) | L-Histidine [extracellular space] ⇌ L-Histidine [periplasm] | several | - | - | -
HXAtex: Hexanoate transport via diffusion (extracellular to periplasm) | Hexanoate (n-C6:0) [extracellular space] ⇌ Hexanoate (n-C6:0) [periplasm] | several | - | - | -
ICITtex: Citrate transport via diffusion extracellular to periplasm | Isocitrate [extracellular space] ⇌ Isocitrate [periplasm] | several | - | - | -
LALALGLUtex: L-alanyl-L-glutamate transport via diffusion (extracellular to periplasm) | L-alanine-L-glutamate [extracellular space] ⇌ L-alanine-L-glutamate [periplasm] | several | - | - | -
LCTStex: Lactose transport via diffusion (extracellular to periplasm) | Lactose [extracellular space] ⇌ Lactose [periplasm] | several | - | - | -
LYStex: L-lysine transport via diffusion (extracellular to periplasm) | L-Lysine [extracellular space] ⇌ L-Lysine [periplasm] | several | - | - | -
METDtex: D-methionine transport via diffusion (extracellular to periplasm) | D-Methionine [extracellular space] ⇌ D-Methionine [periplasm] | several | - | - | -
MG2tex: Magnesium (Mg+2) transport via diffusion (extracellular to periplasm) | Magnesium [extracellular space] ⇌ Magnesium [periplasm] | several | - | - | -
NH4tex: Ammonia transport via diffusion (extracellular to periplasm) | Ammonium [extracellular space] ⇌ Ammonium [periplasm] | several | - | none (spontaneous) | -
NO3tex: Nitrate transport via diffusion (extracellular to periplasm) | Nitrate [extracellular space] ⇌ Nitrate [periplasm] | several | - | - | -
O2tex: Oxygen transport via diffusion (extracellular to periplasm) | O2 [extracellular space] ⇌ O2 [periplasm] | several | - | none (spontaneous) | -
ORNtex: Ornithine transport via diffusion (extracellular to periplasm) | Ornithine [extracellular space] ⇌ Ornithine [periplasm] | several | - | - | -
PACALDtex: Phenethylacetaldehyde transport via diffusion (extracellular to periplasm) | Phenylacetaldehyde [extracellular space] ⇌ Phenylacetaldehyde [periplasm] | several | - | - | -
PEAMNtex: Phenethylamine transport via diffusion (extracellular to periplasm) | Phenethylamine [extracellular space] ⇌ Phenethylamine [periplasm] | several | - | - | -
PHEtex: L-phenylalanine transport via diffusion (extracellular to periplasm) | L-Phenylalanine [extracellular space] ⇌ L-Phenylalanine [periplasm] | several | - | - | -
PROtex: L-proline transport via diffusion (extracellular to periplasm) | L-Proline [extracellular space] ⇌ L-Proline [periplasm] | several | - | - | -
PTRCtex: Putrescine transport via diffusion (extracellular to periplasm) | Putrescine [extracellular space] ⇌ Putrescine [periplasm] | several | - | - | -
RAFFtex: Raffinose transport transport via diffusion extracellular to periplasm | Raffinose [extracellular space] ⇌ Raffinose [periplasm] | several | - | - | -
RIBtex: Ribose transport via diffusion (extracellular to periplasm) | D-Ribose [extracellular space] ⇌ D-Ribose [periplasm] | several | - | - | -
SELtex: Selenate transport via diffusion (extracellular to periplasm) | Selenate [extracellular space] ⇌ Selenate [periplasm] | several | - | - | -
SERtex: L-serine transport via diffusion (extracellular to periplasm) | L-Serine [extracellular space] ⇌ L-Serine [periplasm] | several | - | - | -
SKMtex: Shikimate transport via diffusion (extracellular to periplasm) | Shikimate [extracellular space] ⇌ Shikimate [periplasm] | several | - | - | -
SLNTtex: Selenite transport via diffusion (extracellular to periplasm) | Selenite [extracellular space] ⇌ Selenite [periplasm] | several | - | - | -
SO3tex: Sulfite transport via diffusion (extracellular to periplasm) | Sulfite [extracellular space] ⇌ Sulfite [periplasm] | several | - | - | -
SO4tex: Sulfate transport via diffusion (extracellular to periplasm) | Sulfate [extracellular space] ⇌ Sulfate [periplasm] | several | - | - | -
SPMDtex: Spermidine transport via diffusion (extracellular to periplasm) | Spermidine [extracellular space] ⇌ Spermidine [periplasm] | several | - | - | -
SUCRtex: Sucrose transport transport via diffusion (extracellular to periplasm) | Sucrose [extracellular space] ⇌ Sucrose [periplasm] | several | - | - | -
SUCtpp: Sucrose transport via permease | Sucrose [periplasm] → Sucrose [cytosol] | several | - | k141_21_23 | -
THRtex: L-threonine transport via diffusion (extracellular to periplasm) | L-Threonine [extracellular space] ⇌ L-Threonine [periplasm] | several | - | - | -
TRPtex: L-tryptophan transport via diffusion (extracellular to periplasm) | L-Tryptophan [extracellular space] ⇌ L-Tryptophan [periplasm] | several | - | - | -
TSULtex: Thiosulfate transport via diffusion (extracellular to periplasm) | Thiosulfate [extracellular space] ⇌ Thiosulfate [periplasm] | several | - | - | -
TYRtex: L-tyrosine transport via diffusion (extracellular to periplasm) | L-Tyrosine [extracellular space] ⇌ L-Tyrosine [periplasm] | several | - | - | -
URAtex: Uracil transport via diffusion (extracellular to periplasm) | Uracil [extracellular space] ⇌ Uracil [periplasm] | several | - | - | -
XANtex: Xanthine transport via diffusion (extracellular to periplasm) | Xanthine [extracellular space] ⇌ Xanthine [periplasm] | several | - | - | -
XYLtex: D-xylose transport via diffusion (extracellular to periplasm) | D-Xylose [extracellular space] ⇌ D-Xylose [periplasm] | several | - | - | -